# Glycolysis / Gluconeogenesis - Rhodococcus sp. WAY2
KEGG pathway rhwy00010
Organism: Rhodococcus sp. WAY2 (Prokaryotes > Bacteria > Actinomycetota > Rhodococcus)
Derived from the reference map by orthology, which does not show that the pathway is active here.
Only part of this genome's gene assignments is listed here.
Class: Metabolism > Carbohydrate metabolism

Glycolysis (Embden-Meyerhof pathway), glucose => pyruvate (module M00001, complete in this genome)
(1) alpha-D-Glucose => alpha-D-Glucose 6-phosphate. Polyphosphate + alpha-D-Glucose <=> Polyphosphate + alpha-D-Glucose 6-phosphate (R02189, EC 2.7.1.63). Catalysed by polyphosphate glucokinase: ppgK (GFS60_05921).
(2) alpha-D-Glucose 6-phosphate <=> D-Fructose 6-phosphate (R13199, EC 5.3.1.9). Catalysed by glucose-6-phosphate isomerase: pgi (GFS60_00211), pgi (GFS60_04793).
(3) D-Fructose 6-phosphate => D-Fructose 1,6-bisphosphate. ATP + D-Fructose 6-phosphate <=> ADP + D-Fructose 1,6-bisphosphate (R00756, EC 2.7.1.11). Catalysed by ATP-dependent phosphofructokinase / diphosphate-dependent phosphofructokinase: pfkA (GFS60_05687).
(4) D-Fructose 1,6-bisphosphate <=> Glycerone phosphate + D-Glyceraldehyde 3-phosphate (R01068, EC 4.1.2.13). Catalysed by fructose-bisphosphate aldolase, class II: fba (GFS60_04763).
(5) Glycerone phosphate <=> D-Glyceraldehyde 3-phosphate. D-Glyceraldehyde 3-phosphate <=> Glycerone phosphate (R01015, EC 5.3.1.1). Catalysed by triosephosphate isomerase (TIM): tpiA (GFS60_03314).
(6) D-Glyceraldehyde 3-phosphate <=> 3-Phospho-D-glyceroyl phosphate. D-Glyceraldehyde 3-phosphate + Orthophosphate + NAD+ <=> 3-Phospho-D-glyceroyl phosphate + NADH + H+ (R01061, EC 1.2.1.12). Catalysed by glyceraldehyde 3-phosphate dehydrogenase (phosphorylating): gap (GFS60_03316), gap (GFS60_03495).
(7) 3-Phospho-D-glyceroyl phosphate <=> 3-Phospho-D-glycerate. ATP + 3-Phospho-D-glycerate <=> ADP + 3-Phospho-D-glyceroyl phosphate (R01512, EC 2.7.2.3). Catalysed by phosphoglycerate kinase: pgk (GFS60_03315).
(8) 3-Phospho-D-glycerate <=> 2-Phospho-D-glycerate. 2-Phospho-D-glycerate <=> 3-Phospho-D-glycerate (R01518, EC 5.4.2.11). Catalysed by 2,3-bisphosphoglycerate-dependent phosphoglycerate mutase: gpmA (GFS60_01677).
(9) 2-Phospho-D-glycerate <=> Phosphoenolpyruvate. 2-Phospho-D-glycerate <=> Phosphoenolpyruvate + H2O (R00658, EC 4.2.1.11). Catalysed by enolase 1/2/3: eno (GFS60_05009).
(10) Phosphoenolpyruvate => Pyruvate. ATP + Pyruvate <=> ADP + Phosphoenolpyruvate (R00200, EC 2.7.1.40). Catalysed by pyruvate kinase: pyk (GFS60_02762).

Gluconeogenesis, oxaloacetate => fructose-6P (module M00003, complete in this genome)
(1) Oxaloacetate => Phosphoenolpyruvate. GTP + Oxaloacetate <=> GDP + Phosphoenolpyruvate + CO2 (R00431, EC 4.1.1.32). Catalysed by phosphoenolpyruvate carboxykinase (GTP): pckG (GFS60_04291), pckG (GFS60_07730). Alternatively: ITP + Oxaloacetate <=> IDP + Phosphoenolpyruvate + CO2 (R00726, EC 4.1.1.32). Catalysed by phosphoenolpyruvate carboxykinase (GTP): pckG.
(2) Phosphoenolpyruvate <=> 2-Phospho-D-glycerate. Reaction R00658 (eno), as in step 9 of module M00001.
(3) 2-Phospho-D-glycerate <=> 3-Phospho-D-glycerate. Reaction R01518 (gpmA), as in step 8 of module M00001.
(4) 3-Phospho-D-glycerate <=> 3-Phospho-D-glyceroyl phosphate. Reaction R01512 (pgk), as in step 7 of module M00001.
(5) 3-Phospho-D-glyceroyl phosphate <=> D-Glyceraldehyde 3-phosphate. Reaction R01061 (gap), as in step 6 of module M00001.
(6) D-Glyceraldehyde 3-phosphate <=> Glycerone phosphate. Reaction R01015 (tpiA), as in step 5 of module M00001.
(7) Glycerone phosphate + D-Glyceraldehyde 3-phosphate <=> D-Fructose 1,6-bisphosphate. Reaction R01068 (fba), as in step 4 of module M00001.
(8) D-Fructose 1,6-bisphosphate => D-Fructose 6-phosphate. D-Fructose 1,6-bisphosphate + H2O <=> D-Fructose 6-phosphate + Orthophosphate (R00762, EC 3.1.3.11). Catalysed by fructose-1,6-bisphosphatase II: glpX (GFS60_05050), glpX (GFS60_06554).

Pyruvate oxidation, pyruvate => acetyl-CoA (module M00307, complete in this genome)
(1) Pyruvate + Thiamin diphosphate => 2-(alpha-Hydroxyethyl)thiamine diphosphate. Pyruvate + Thiamin diphosphate <=> 2-(alpha-Hydroxyethyl)thiamine diphosphate + CO2 (R00014, EC 1.2.4.1). Catalysed by pyruvate dehydrogenase E1 component: aceE (GFS60_02567).
(2) 2-(alpha-Hydroxyethyl)thiamine diphosphate + Enzyme N6-(lipoyl)lysine <=> [Dihydrolipoyllysine-residue acetyltransferase] S-acetyldihydrolipoyllysine + Thiamin diphosphate (R03270, EC 1.2.4.1). Catalysed by pyruvate dehydrogenase E1 component: aceE.
(3) [Dihydrolipoyllysine-residue acetyltransferase] S-acetyldihydrolipoyllysine <=> Acetyl-CoA + Enzyme N6-(dihydrolipoyl)lysine. Acetyl-CoA + Enzyme N6-(dihydrolipoyl)lysine <=> CoA + [Dihydrolipoyllysine-residue acetyltransferase] S-acetyldihydrolipoyllysine (R02569, EC 2.3.1.12). Catalysed by pyruvate dehydrogenase E2 component (dihydrolipoyllysine-residue acetyltransferase): pdhC (GFS60_03584).
- Alternative to steps 1-3: Pyruvate => Acetyl-CoA. Pyruvate + CoA + NAD+ <=> Acetyl-CoA + CO2 + NADH + H+ (R00209, EC 1.2.1.104). Catalysed by pyruvate dehydrogenase E1 component: aceE; dihydrolipoyl dehydrogenase: lpd (GFS60_01613), lpd (GFS60_01976), lpd (GFS60_03504), lpd (GFS60_03583); pyruvate dehydrogenase E2 component (dihydrolipoyllysine-residue acetyltransferase): pdhC. Alternatively: 2 Reduced ferredoxin + Acetyl-CoA + CO2 + 2 H+ <=> 2 Oxidized ferredoxin + Pyruvate + CoA (R01196, EC 1.2.7.11). Catalysed by 2-oxoglutarate/2-oxoacid ferredoxin oxidoreductase subunit alpha: korA (GFS60_03946); 2-oxoglutarate/2-oxoacid ferredoxin oxidoreductase subunit beta: korB (GFS60_03947).
(4) Enzyme N6-(dihydrolipoyl)lysine <=> Enzyme N6-(lipoyl)lysine. Enzyme N6-(dihydrolipoyl)lysine + NAD+ <=> Enzyme N6-(lipoyl)lysine + NADH + H+ (R07618, EC 1.8.1.4). Catalysed by dihydrolipoyl dehydrogenase: lpd.

Further reactions
- beta-D-Glucose => beta-D-Glucose 6-phosphate. Polyphosphate + beta-D-Glucose <=> Polyphosphate + beta-D-Glucose 6-phosphate (R02187, EC 2.7.1.63). Catalysed by polyphosphate glucokinase: ppgK.
- alpha-D-Glucose 6-phosphate <=> beta-D-Glucose 6-phosphate (R02739, EC 5.3.1.9). Catalysed by glucose-6-phosphate isomerase: pgi.
- alpha-D-Glucose 6-phosphate <=> beta-D-Fructose 6-phosphate (R02740, EC 5.3.1.9). Catalysed by glucose-6-phosphate isomerase: pgi.
- D-Fructose 6-phosphate <=> D-Fructose 1,6-bisphosphate. Diphosphate + D-Fructose 6-phosphate <=> Orthophosphate + D-Fructose 1,6-bisphosphate (R00764, EC 2.7.1.90). Catalysed by ATP-dependent phosphofructokinase / diphosphate-dependent phosphofructokinase: pfkA.
- Acetaldehyde <=> Acetate. Acetaldehyde + NAD+ + H2O <=> Acetate + NADH + H+ (R00710, EC 1.2.1.3). Catalysed by aldehyde dehydrogenase (NAD+): GFS60_04093, GFS60_06545.
- Acetaldehyde <=> Acetate. Acetaldehyde + NADP+ + H2O <=> Acetate + NADPH + H+ (R00711, EC 1.2.1.5, 1.2.1.-). Catalysed by aldehyde dehydrogenase (NAD(P)+): GFS60_02067; aldehyde dehydrogenase: aldA (GFS60_05294), aldA (GFS60_07594), aldA (GFS60_07618).
- Ethanol <=> Acetaldehyde. Ethanol + NAD+ <=> Acetaldehyde + NADH + H+ (R00754, EC 1.1.1.1). Catalysed by S-(hydroxymethyl)glutathione dehydrogenase / alcohol dehydrogenase: GFS60_04432.
- D-Glucose 1-phosphate <=> alpha-D-Glucose 6-phosphate (R00959, EC 5.4.2.2). Catalysed by phosphoglucomutase: pgm (GFS60_05621).

Modules complete in this genome
- Glycolysis, core module involving three-carbon compounds (M00002)
- Gluconeogenesis, oxaloacetate => fructose-6P (M00003)
- Glycolysis (Embden-Meyerhof pathway), glucose => pyruvate (M00001)
- Pyruvate oxidation, pyruvate => acetyl-CoA (M00307)
